One subsystem of Lactobacillus casei LOCK919 (Tjmoutinho/Lactobacillus), a genome-scale metabolic model of Lacticaseibacillus casei LOCK919: 17 reactions and 25 genes.
The model file names no subsystems; reactions are grouped by the subsystem or pathway that their identifiers have in BiGG, VMH, KEGG or MetaCyc, so a group may be only a fragment of its pathway.

1. D-Galactonate hydro-lyase, EC 4.2.1.6
   D-Galactonate → H2O + 2-Dehydro-3-deoxy-D-galactonate  (cytosol)
   Genes: (1318635_._3_._peg_._2812 or 1318635_._3_._peg_._415) or (1318635_._3_._peg_._2812 or 1318635_._3_._peg_._415)

2. UDPglucose 4-epimerase, EC 5.1.3.2
   UDP-glucose ⇌ UDP-galactose  (cytosol)
   Genes: 1318635_._3_._peg_._2122 or 1318635_._3_._peg_._763

3. UDP-D-galactopyranose furanomutase, EC 5.4.99.9
   UDP-galactose ⇌ UDP-D-galacto-1,4-furanose  (cytosol)
   Genes: 1318635_._3_._peg_._2170

4. UTP:alpha-D-galactose-1-phosphate uridylyltransferase, EC 2.7.7.10
   UTP + D-Galactose 1-phosphate ⇌ PPi + UDP-galactose  (cytosol)
   Genes: 1318635_._3_._peg_._764

5. a-galactosidase (stachyose), EC 3.2.1.22
   H2O + Stachyose → Galactose + Melitose  (cytosol)
   Genes: 1318635_._3_._peg_._1154 or 1318635_._3_._peg_._2201

6. melibiose galactohydrolase, EC 3.2.1.22
   H2O + Melibiose ⇌ D-Glucose + Galactose  (cytosol)
   Genes: 1318635_._3_._peg_._1154 or 1318635_._3_._peg_._2201

7. ATP:D-galactose 1-phosphotransferase, EC 2.7.1.6
   ATP + Galactose ⇌ ADP + H+ + D-Galactose 1-phosphate  (cytosol)
   Genes: 1318635_._3_._peg_._762

8. Raffinose galactohydrolase, EC 3.2.1.22
   H2O + Melitose → Sucrose + Galactose  (cytosol)
   Genes: 1318635_._3_._peg_._1154 or 1318635_._3_._peg_._2201

9. sucrose glucohydrolase, EC 3.2.1.10, 3.2.1.20, 3.2.1.48
   H2O + Sucrose → D-Glucose + D-Fructose  (cytosol)
   Genes: (1318635_._3_._peg_._1088 or 1318635_._3_._peg_._2834) or 1318635_._3_._peg_._2823 or (1318635_._3_._peg_._1941 or 1318635_._3_._peg_._2934)

10. Lactose 6-phosphate 6-phosphogalactohydrolase, EC 3.2.1.85
   H2O + Lactose-6-phosphate → beta-D-Glucose + 6-Phospho-D-galactose  (cytosol)
   Genes: 1318635_._3_._peg_._656

11. D-Galactose 6-phosphate ketol-isomerase, EC 5.3.1.26
   6-Phospho-D-galactose ⇌ D-Tagatose 6-phosphate  (cytosol)
   Genes: 1318635_._3_._peg_._777 or 1318635_._3_._peg_._776

12. UTP:D-Tagatose 6-phosphate 1-phosphotransferase, EC 2.7.1.11
   UTP + D-Tagatose 6-phosphate ⇌ UDP + H+ + D-Tagatose 1,6-biphosphate  (cytosol)
   Genes: 1318635_._3_._peg_._1340

13. CTP:D-Tagatose 6-phosphate 1-phosphotransferase, EC 2.7.1.11
   CTP + D-Tagatose 6-phosphate ⇌ H+ + CDP + D-Tagatose 1,6-biphosphate  (cytosol)
   Genes: 1318635_._3_._peg_._1340

14. ATP:D-tagatose-6-phosphate 1-phosphotransferase, EC 2.7.1.11, 2.7.1.144, 2.7.1.56
   ATP + D-Tagatose 6-phosphate ⇌ ADP + H+ + D-Tagatose 1,6-biphosphate  (cytosol)
   Genes: ((1318635_._3_._peg_._2806 or 1318635_._3_._peg_._312 or 1318635_._3_._peg_._774) and 1318635_._3_._peg_._1480) or 1318635_._3_._peg_._1494 or 1318635_._3_._peg_._1340 or 1318635_._3_._peg_._762

15. ITP:D-Tagatose 6-phosphate 1-phosphotransferase, EC 2.7.1.11
   ITP + D-Tagatose 6-phosphate ⇌ H+ + IDP + D-Tagatose 1,6-biphosphate  (cytosol)
   Genes: 1318635_._3_._peg_._1340

16. D-tagatose 1,6-bisphosphate D-glyceraldehyde-3-phosphate-lyase (glycerone-phosphate-forming), EC 4.1.2.40
   D-Tagatose 1,6-biphosphate ⇌ Glycerone-phosphate + Glyceraldehyde3-phosphate  (cytosol)
   Genes: 1318635_._3_._peg_._2747 or 1318635_._3_._peg_._775

17. rxn03838, EC 3.2.1.22
   H2O + Manninotriose → Galactose + Melibiose  (cytosol)
   Genes: 1318635_._3_._peg_._1154 or 1318635_._3_._peg_._2201

Genes: 1318635_._3_._peg_._1340, 1318635_._3_._peg_._2806, 1318635_._3_._peg_._312, 1318635_._3_._peg_._774, 1318635_._3_._peg_._1480, 1318635_._3_._peg_._1494, 1318635_._3_._peg_._762, 1318635_._3_._peg_._2812, 1318635_._3_._peg_._415, 1318635_._3_._peg_._2122, 1318635_._3_._peg_._763, 1318635_._3_._peg_._2747, 1318635_._3_._peg_._775, 1318635_._3_._peg_._1088, 1318635_._3_._peg_._2834, 1318635_._3_._peg_._2823, 1318635_._3_._peg_._1941, 1318635_._3_._peg_._2934, 1318635_._3_._peg_._2170, 1318635_._3_._peg_._777, 1318635_._3_._peg_._776, 1318635_._3_._peg_._1154, 1318635_._3_._peg_._2201, 1318635_._3_._peg_._764, 1318635_._3_._peg_._656

Subsystem: Galactose metabolism